iCre1355_hetero (FarukEfe/McMasterU-iGEM-2025-Modelling): Transport, extracellular
Organism: Chlamydomonas reinhardtii
74 reactions and 56 genes.

1. nucleobase transport, fluorouracil (extracellular) (5FLURAt)
   5-Fluorouracil [extra-organism] <-> 5-Fluorouracil [cytosol]
   Genes: Cre10.g433200.t1.2 or Cre10.g442600.t1.2 or Cre10.g442600.t2.1 or Cre10.g442800.t1.1 or Cre06.g305900.t1.1 or Cre11.g467754.t1.1 or Cre18.g748997.t1.1

2. 5-Formyltetrahydrofolate uptake carrier, plasma membrane (5FTHFt)
   5-Formyltetrahydrofolate [extra-organism] + H+ [extra-organism] <-> 5-Formyltetrahydrofolate [cytosol] + H+ [cytosol]
   Genes: Cre01.g007737.t1.1

3. nucleobase transport, 6-mercaptopurine (extracellular) (6MPURt)
   6-Mercaptopurine [extra-organism] <-> 6-Mercaptopurine [cytosol]
   Genes: Cre10.g433200.t1.2 or Cre10.g442600.t1.2 or Cre10.g442600.t2.1 or Cre10.g442800.t1.1 or Cre06.g305900.t1.1 or Cre11.g467754.t1.1 or Cre18.g748997.t1.1

4. acetate transport in via proton symport (ACt)
   Acetate [extra-organism] <-> Acetate [cytosol]

5. adenine transport via diffusion (ADEt)
   Adenine [extra-organism] <-> Adenine [cytosol]

6. acetamide transport, extracellular (ADtr)
   acetamide [extra-organism] <-> acetamide [cytosol]

7. allantoin transport via diffusion (ALLTNt)
   Allantoin [extra-organism] <-> Allantoin [cytosol]

8. allantoate transport via diffusion (ALLTTt)
   Allantoate [extra-organism] <-> Allantoate [cytosol]

9. arginine transport, extracellular (ARG_Lt)
   L-Arginine [extra-organism] <-> L-Arginine [cytosol]

10. citalopram transport (extracellular) (CITALt)
   Citalopram [extra-organism] <-> Citalopram [cytosol]

11. CO2 transport, extracellular (CO2t)
   CO2 [extra-organism] <-> CO2 [cytosol]

12. L-glutamine transport via diffusion (GLNt)
   L-Glutamine [extra-organism] <-> L-Glutamine [cytosol]

13. glycolate transport via diffusion (GLYCLTt)
   Glycolate [extra-organism] <-> Glycolate [cytosol]

14. guanine transport via diffusion (GUAt)
   Guanine [extra-organism] <-> Guanine [cytosol]

15. H2O transport, extracellular (H2Ot)
   H2O [extra-organism] <-> H2O [cytosol]
   Genes: Cre12.g549300.t1.2 or Cre17.g711250.t1.2

16. Amino acid transporter (his-L), extracellular (HISt)
   L-Histidine [extra-organism] + H+ [extra-organism] <-> L-Histidine [cytosol] + H+ [cytosol]
   Genes: Cre01.g041050.t1.1 or Cre01.g041050.t2.1 or Cre07.g329050.t1.2

17. hypoxanthine transport via diffusion (HXANt)
   Hypoxanthine [extra-organism] <-> Hypoxanthine [cytosol]

18. L-leucine transport via diffusion (LEUt)
   L-Leucine [extra-organism] <-> L-Leucine [cytosol]

19. lidocaine transport (extracellular) (LIDOt)
   Lidocaine [extra-organism] <-> Lidocaine [cytosol]

20. monoethylglycinexylidide transport (extracellular) (MEGLYXYLt)
   Monoethylglycinexylidide [extra-organism] <-> Monoethylglycinexylidide [cytosol]

21. Divalent cation (Mg2+) transport system, extracellular (MG2t)
   Magnesium [extra-organism] <-> Magnesium [cytosol]
   Genes: Cre13.g564650.t1.1

22. ammonia transport, extracellular (NH4t)
   Ammonium [extra-organism] + H+ [extra-organism] <-> Ammonium [cytosol] + H+ [cytosol]
   Genes: Cre13.g569850.t1.2 or Cre02.g111050.t1.1 or Cre03.g159254.t1.2 or Cre03.g159254.t2.1 or Cre07.g355650.t1.1 or Cre09.g400750.t1.2 or Cre14.g629920.t1.1 or Cre06.g293051.t1.1 or Cre12.g531000.t1.2 or Cre12.g531000.t2.1

23. nitrite transport, extracellular (NO2t)
   Nitrite [extra-organism] <-> Nitrite [cytosol]
   Genes: Cre02.g110800.t1.1 or Cre09.g396000.t1.2 or Cre09.g410800.t1.2

24. nitrate transport, extracellular (NO3t)
   Nitrate [extra-organism] <-> Nitrate [cytosol]
   Genes: Cre02.g110800.t1.1 or Cre09.g396000.t1.2 or Cre09.g410800.t1.2

25. O2 transport in via diffusion (O2t)
   O2 [extra-organism] <-> O2 [cytosol]

26. ornithine transport via diffusion (ORNt)
   L-Ornithine [extra-organism] <-> L-Ornithine [cytosol]

27. phosphate transport, extracellular (PIt)
   H+ [extra-organism] + Phosphate [extra-organism] <-> H+ [cytosol] + Phosphate [cytosol]
   Genes: Cre16.g686750.t1.2 or Cre16.g686850.t1.2 or Cre02.g075050.t1.2 or Cre16.g686800.t1.2

28. D-ribose transport via diffusion (RIBt)
   D-Ribose [extra-organism] <-> D-Ribose [cytosol]

29. Selenite transport via diffusion, cytosol (SELTt)
   Selenite [extra-organism] <-> Selenite [cytosol]

30. Sulfate:Na+ symporter, extracellular (SO4NA1t)
   Sulfate [extra-organism] + Sodium [extra-organism] <-> Sulfate [cytosol] + Sodium [cytosol]
   Genes: Cre03.g160400.t1.2 and (Cre10.g445050.t1.2 or Cre10.g445000.t1.2 or Cre12.g502600.t1.2)

31. sulfate transport, extracellular (SO4t)
   Sulfate [extra-organism] + H+ [extra-organism] <-> Sulfate [cytosol] + H+ [cytosol]
   Genes: Cre17.g723350.t1.2

32. succinate transport via diffusion (SUCCt)
   Succinate [extra-organism] <-> Succinate [cytosol]

33. nucleobase transport, tegafur (extracellular) (TEGAt)
   Tegafur [extra-organism] <-> Tegafur [cytosol]
   Genes: Cre10.g433200.t1.2 or Cre10.g442600.t1.2 or Cre10.g442600.t2.1 or Cre10.g442800.t1.1 or Cre06.g305900.t1.1 or Cre11.g467754.t1.1 or Cre18.g748997.t1.1

34. nucleobase transport, thioguanine (extracellular) (TGUAt)
   Thioguanine [extra-organism] <-> Thioguanine [cytosol]
   Genes: Cre10.g433200.t1.2 or Cre10.g442600.t1.2 or Cre10.g442600.t2.1 or Cre10.g442800.t1.1 or Cre06.g305900.t1.1 or Cre11.g467754.t1.1 or Cre18.g748997.t1.1

35. Thiosulfate transport, extracellular (TSULt)
   Thiosulfate [extra-organism] <-> Thiosulfate [cytosol]

36. Urate permease (URATEt)
   Urate [extra-organism] + H+ [extra-organism] <-> Urate [cytosol] + H+ [cytosol]
   Genes: Cre10.g433200.t1.2 or Cre10.g433250.t1.2 or Cre10.g442600.t1.2 or Cre10.g442600.t2.1 or Cre10.g442800.t1.1

37. Urea active transporter, extracellular (UREAt)
   Urea [extra-organism] + Sodium [extra-organism] <-> Urea [cytosol] + Sodium [cytosol]
   Genes: Cre17.g703800.t1.1 or Cre08.g360200.t1.2 or Cre08.g360250.t1.2

38. Ascorbate:Na+ symporter, extracellular (ASCBNA1t)
   Ascorbate [extra-organism] + Sodium [extra-organism] <-> Ascorbate [cytosol] + Sodium [cytosol]
   Genes: Cre17.g716800.t1.2

39. Xanthine:Na+ symporter, extracellular (XANNA1t)
   Xanthine [extra-organism] + Sodium [extra-organism] <-> Xanthine [cytosol] + Sodium [cytosol]
   Genes: Cre17.g716800.t1.2

40. Uracil:Na+ symporter, extracellular (URANA1t)
   Uracil [extra-organism] + Sodium [extra-organism] <-> Uracil [cytosol] + Sodium [cytosol]
   Genes: Cre03.g160400.t1.2

41. Methanol transport via diffusion, mitochondria (MEOHtm)
   Methanol [mitochondria] <-> Methanol [cytosol]

42. Methanol transport via diffusion (MEOHt)
   Methanol [extra-organism] <-> Methanol [cytosol]

43. Nicotinamide mononucleotide transport (NMNt)
   Nicotinamide mononucleotide [extra-organism] <-> Nicotinamide mononucleotide [cytosol]

44. Nicotinamide transport (NCAMt)
   Nicotinamide [extra-organism] <-> Nicotinamide [cytosol]

45. Thiamine mononucleotide transport (THMt)
   Thiamine [extra-organism] <-> Thiamine [cytosol]

46. Carbon monoxide transport, extracellular (COt)
   Carbon monoxide [extra-organism] <-> Carbon monoxide [cytosol]

47. D-lactate transport out via proton symport (D_LACti)
   H+ [cytosol] + D-Lactate [cytosol] -> H+ [extra-organism] + D-Lactate [extra-organism]

48. ethanol transport output via diffusion (ETOHti)
   Ethanol [cytosol] -> Ethanol [extra-organism]

49. ferrous iron uptake (GTP-dependent), plasma membrane (FE2GTPabc)
   Fe2+ [extra-organism] + GTP [cytosol] + H2O [cytosol] -> Fe2+ [cytosol] + GDP [cytosol] + Phosphate [cytosol] + H+ [cytosol]
   Genes: Cre16.g681238.t1.1 or Cre03.g172250.t1.1

50. ferric iron uptake, plasma membrane (FE3t)
   Fe3+ [extra-organism] -> Fe3+ [cytosol]
   Genes: Cre03.g192050.t1.1 or Cre01.g031500.t1.2

51. ferric iron updtake (oxidizing), plasma membrane (FEROt), EC 1.16.3.1
   4 Fe2+ [extra-organism] + O2 [extra-organism] + 4 H+ [extra-organism] -> 4 Fe3+ [cytosol] + 2 H2O [extra-organism]
   Genes: Cre02.g098350.t1.1

52. formate transport out via proton symport (FORti)
   Formate [cytosol] + H+ [cytosol] -> Formate [extra-organism] + H+ [extra-organism]
   Genes: Cre01.g012050.t1.2 or Cre04.g217915.t1.1 or Cre07.g335600.t1.2

53. hydrogen transport (H2ti)
   H2 [cytosol] -> H2 [extra-organism]

54. H+-ATPase (HATPase)
   ATP [cytosol] + H2O [cytosol] -> H+ [extra-organism] + ADP [cytosol] + Phosphate [cytosol]
   Genes: Cre10.g459200.t1.2 or Cre03.g164600.t1.2 or Cre03.g165050.t1.2

55. hco3 transport (HCO3_h_ti)
   H+ [extra-organism] + Bicarbonate [extra-organism] -> H+ [cytosol] + Bicarbonate [cytosol]

56. Aminophospholipid translocase (pail18111Z160), extracellular (PAIL18111Z160t)
   1-Phosphatidyl-D-myo-inositol (1-(11Z)-octadecenoyl,2-hexadecanoyl, 18:1(11Z)/16:0) [cytosol] + ATP [cytosol] + H2O [cytosol] -> 1-Phosphatidyl-D-myo-inositol (1-(11Z)-octadecenoyl,2-hexadecanoyl, 18:1(11Z)/16:0) [extra-organism] + ADP [cytosol] + Phosphate [cytosol] + H+ [cytosol]
   Genes: Cre12.g536000.t1.2 or Cre12.g536050.t1.2 or Cre16.g656500.t1.1 or Cre16.g656500.t2.1

57. Aminophospholipid translocase (pail1819Z160), extracellular (PAIL1819Z160t)
   1-Phosphatidyl-D-myo-inositol (1-(9Z)-octadecenoyl,2-hexadecanoyl, 18:1(9Z)/16:0) [cytosol] + ATP [cytosol] + H2O [cytosol] -> 1-Phosphatidyl-D-myo-inositol (1-(9Z)-octadecenoyl,2-hexadecanoyl, 18:1(9Z)/16:0) [extra-organism] + ADP [cytosol] + Phosphate [cytosol] + H+ [cytosol]
   Genes: Cre12.g536000.t1.2 or Cre12.g536050.t1.2 or Cre16.g656500.t1.1 or Cre16.g656500.t2.1

58. Aminophospholipid translocase (pe1801819Z), extracellular (PE1801819Zt)
   phosphatidylethanolamine (18:0/18:1(9Z)) [cytosol] + ATP [cytosol] + H2O [cytosol] -> phosphatidylethanolamine (18:0/18:1(9Z)) [extra-organism] + ADP [cytosol] + Phosphate [cytosol] + H+ [cytosol]
   Genes: Cre12.g536000.t1.2 or Cre12.g536050.t1.2 or Cre16.g656500.t1.1 or Cre16.g656500.t2.1

59. Aminophospholipid translocase (pe1801829Z12Z), extracellular (PE1801829Z12Zt)
   phosphatidylethanolamine (18:0/18:2(9Z,12Z)) [cytosol] + ATP [cytosol] + H2O [cytosol] -> phosphatidylethanolamine (18:0/18:2(9Z,12Z)) [extra-organism] + ADP [cytosol] + Phosphate [cytosol] + H+ [cytosol]
   Genes: Cre12.g536000.t1.2 or Cre12.g536050.t1.2 or Cre16.g656500.t1.1 or Cre16.g656500.t2.1

60. Aminophospholipid translocase (pe1801835Z9Z12Z), extracellular (PE1801835Z9Z12Zt)
   phosphatidylethanolamine (18:0/18:3(5Z,9Z,12Z)) [cytosol] + ATP [cytosol] + H2O [cytosol] -> phosphatidylethanolamine (18:0/18:3(5Z,9Z,12Z)) [extra-organism] + ADP [cytosol] + Phosphate [cytosol] + H+ [cytosol]
   Genes: Cre12.g536000.t1.2 or Cre12.g536050.t1.2 or Cre16.g656500.t1.1 or Cre16.g656500.t2.1

61. Aminophospholipid translocase (pe1801845Z9Z12Z15Z), extracellular (PE1801845Z9Z12Z15Zt)
   phosphatidylethanolamine (18:0/18:4(5Z,9Z,12Z,15Z)) [cytosol] + ATP [cytosol] + H2O [cytosol] -> phosphatidylethanolamine (18:0/18:4(5Z,9Z,12Z,15Z)) [extra-organism] + ADP [cytosol] + Phosphate [cytosol] + H+ [cytosol]
   Genes: Cre12.g536000.t1.2 or Cre12.g536050.t1.2 or Cre16.g656500.t1.1 or Cre16.g656500.t2.1

62. Aminophospholipid translocase (pe18111Z1819Z), extracellular (PE18111Z1819Zt)
   phosphatidylethanolamine (18:1(11Z)/18:1(9Z)) [cytosol] + ATP [cytosol] + H2O [cytosol] -> phosphatidylethanolamine (18:1(11Z)/18:1(9Z)) [extra-organism] + ADP [cytosol] + Phosphate [cytosol] + H+ [cytosol]
   Genes: Cre12.g536000.t1.2 or Cre12.g536050.t1.2 or Cre16.g656500.t1.1 or Cre16.g656500.t2.1

63. Aminophospholipid translocase (pe18111Z1829Z12Z), extracellular (PE18111Z1829Z12Zt)
   phosphatidylethanolamine (18:1(11Z)/18:2(9Z,12Z)) [cytosol] + ATP [cytosol] + H2O [cytosol] -> phosphatidylethanolamine (18:1(11Z)/18:2(9Z,12Z)) [extra-organism] + ADP [cytosol] + Phosphate [cytosol] + H+ [cytosol]
   Genes: Cre12.g536000.t1.2 or Cre12.g536050.t1.2 or Cre16.g656500.t1.1 or Cre16.g656500.t2.1

64. Aminophospholipid translocase (pe18111Z1835Z9Z12Z), extracellular (PE18111Z1835Z9Z12Zt)
   phosphatidylethanolamine (18:1(11Z)/18:3(5Z,9Z,12Z)) [cytosol] + ATP [cytosol] + H2O [cytosol] -> phosphatidylethanolamine (18:1(11Z)/18:3(5Z,9Z,12Z)) [extra-organism] + ADP [cytosol] + Phosphate [cytosol] + H+ [cytosol]
   Genes: Cre12.g536000.t1.2 or Cre12.g536050.t1.2 or Cre16.g656500.t1.1 or Cre16.g656500.t2.1

65. Aminophospholipid translocase (pe18111Z1845Z9Z12Z15Z), extracellular (PE18111Z1845Z9Z12Z15Zt)
   phosphatidylethanolamine (18:1(11Z)/18:4(5Z,9Z,12Z,15Z)) [cytosol] + ATP [cytosol] + H2O [cytosol] -> phosphatidylethanolamine (18:1(11Z)/18:4(5Z,9Z,12Z,15Z)) [extra-organism] + ADP [cytosol] + Phosphate [cytosol] + H+ [cytosol]
   Genes: Cre12.g536000.t1.2 or Cre12.g536050.t1.2 or Cre16.g656500.t1.1 or Cre16.g656500.t2.1

66. Aminophospholipid translocase (pe1819Z1819Z), extracellular (PE1819Z1819Zt)
   phosphatidylethanolamine (18:1(9Z)/18:1(9Z)) [cytosol] + ATP [cytosol] + H2O [cytosol] -> phosphatidylethanolamine (18:1(9Z)/18:1(9Z)) [extra-organism] + ADP [cytosol] + Phosphate [cytosol] + H+ [cytosol]
   Genes: Cre12.g536000.t1.2 or Cre12.g536050.t1.2 or Cre16.g656500.t1.1 or Cre16.g656500.t2.1

67. Aminophospholipid translocase (pe1819Z1829Z12Z), extracellular (PE1819Z1829Z12Zt)
   phosphatidylethanolamine (18:1(9Z)/18:2(9Z,12Z)) [cytosol] + ATP [cytosol] + H2O [cytosol] -> phosphatidylethanolamine (18:1(9Z)/18:2(9Z,12Z)) [extra-organism] + ADP [cytosol] + Phosphate [cytosol] + H+ [cytosol]
   Genes: Cre12.g536000.t1.2 or Cre12.g536050.t1.2 or Cre16.g656500.t1.1 or Cre16.g656500.t2.1

68. Aminophospholipid translocase (pe1819Z1835Z9Z12Z), extracellular (PE1819Z1835Z9Z12Zt)
   phosphatidylethanolamine (18:1(9Z)/18:3(5Z,9Z,12Z)) [cytosol] + ATP [cytosol] + H2O [cytosol] -> phosphatidylethanolamine (18:1(9Z)/18:3(5Z,9Z,12Z)) [extra-organism] + ADP [cytosol] + Phosphate [cytosol] + H+ [cytosol]
   Genes: Cre12.g536000.t1.2 or Cre12.g536050.t1.2 or Cre16.g656500.t1.1 or Cre16.g656500.t2.1

69. Aminophospholipid translocase (pe1819Z1845Z9Z12Z15Z), extracellular (PE1819Z1845Z9Z12Z15Zt)
   phosphatidylethanolamine (18:1(9Z)/18:4(5Z,9Z,12Z,15Z)) [cytosol] + ATP [cytosol] + H2O [cytosol] -> phosphatidylethanolamine (18:1(9Z)/18:4(5Z,9Z,12Z,15Z)) [extra-organism] + ADP [cytosol] + Phosphate [cytosol] + H+ [cytosol]
   Genes: Cre12.g536000.t1.2 or Cre12.g536050.t1.2 or Cre16.g656500.t1.1 or Cre16.g656500.t2.1

70. Aminophospholipid translocase (pe1829Z12Z1835Z9Z12Z), extracellular (PE1829Z12Z1835Z9Z12Zt)
   phosphatidylethanolamine (18:2(9Z,12Z)/18:3(5Z,9Z,12Z)) [cytosol] + ATP [cytosol] + H2O [cytosol] -> phosphatidylethanolamine (18:2(9Z,12Z)/18:3(5Z,9Z,12Z)) [extra-organism] + ADP [cytosol] + Phosphate [cytosol] + H+ [cytosol]
   Genes: Cre12.g536000.t1.2 or Cre12.g536050.t1.2 or Cre16.g656500.t1.1 or Cre16.g656500.t2.1

71. Aminophospholipid translocase (pg18111Z160), extracellular (PG18111Z160t)
   Phosphatidylglycerol (1-(11Z)-octadecenoyl,2-hexadecanoyl, 18:1(11Z)/16:0) [cytosol] + ATP [cytosol] + H2O [cytosol] -> Phosphatidylglycerol (1-(11Z)-octadecenoyl,2-hexadecanoyl, 18:1(11Z)/16:0) [extra-organism] + ADP [cytosol] + Phosphate [cytosol] + H+ [cytosol]
   Genes: Cre12.g536000.t1.2 or Cre12.g536050.t1.2 or Cre16.g656500.t1.1 or Cre16.g656500.t2.1

72. Aminophospholipid translocase (pg1819Z160), extracellular (PG1819Z160t)
   Phosphatidylglycerol (1-(9Z)-octadecenoyl,2-hexadecanoyl, 18:1(9Z)/16:0) [cytosol] + ATP [cytosol] + H2O [cytosol] -> Phosphatidylglycerol (1-(9Z)-octadecenoyl,2-hexadecanoyl, 18:1(9Z)/16:0) [extra-organism] + ADP [cytosol] + Phosphate [cytosol] + H+ [cytosol]
   Genes: Cre12.g536000.t1.2 or Cre12.g536050.t1.2 or Cre16.g656500.t1.1 or Cre16.g656500.t2.1

73. Aminophospholipid translocase (pgp18111Z160), extracellular (PGP18111Z160t)
   Phosphatidylglycerophosphate (1-(11Z)-octadecenoyl,2-hexadecanoyl, 18:1(11Z)/16:0) [cytosol] + ATP [cytosol] + H2O [cytosol] -> Phosphatidylglycerophosphate (1-(11Z)-octadecenoyl,2-hexadecanoyl, 18:1(11Z)/16:0) [extra-organism] + ADP [cytosol] + Phosphate [cytosol] + H+ [cytosol]
   Genes: Cre12.g536000.t1.2 or Cre12.g536050.t1.2 or Cre16.g656500.t1.1 or Cre16.g656500.t2.1

74. Aminophospholipid translocase (pgp1819Z160), extracellular (PGP1819Z160t)
   Phosphatidylglycerophosphate (1-(9Z)-octadecenoyl,2-hexadecanoyl, 18:1(9Z)/16:0) [cytosol] + ATP [cytosol] + H2O [cytosol] -> Phosphatidylglycerophosphate (1-(9Z)-octadecenoyl,2-hexadecanoyl, 18:1(9Z)/16:0) [extra-organism] + ADP [cytosol] + Phosphate [cytosol] + H+ [cytosol]
   Genes: Cre12.g536000.t1.2 or Cre12.g536050.t1.2 or Cre16.g656500.t1.1 or Cre16.g656500.t2.1

Genes: Cre10.g433200.t1.2, Cre10.g442600.t1.2, Cre10.g442600.t2.1, Cre10.g442800.t1.1, Cre06.g305900.t1.1, Cre11.g467754.t1.1, Cre18.g748997.t1.1, Cre01.g007737.t1.1, Cre12.g549300.t1.2, Cre17.g711250.t1.2, Cre01.g041050.t1.1, Cre01.g041050.t2.1, Cre07.g329050.t1.2, Cre13.g564650.t1.1, Cre13.g569850.t1.2, Cre02.g111050.t1.1, Cre03.g159254.t1.2, Cre03.g159254.t2.1, Cre07.g355650.t1.1, Cre09.g400750.t1.2, Cre14.g629920.t1.1, Cre06.g293051.t1.1, Cre12.g531000.t1.2, Cre12.g531000.t2.1, Cre02.g110800.t1.1, Cre09.g396000.t1.2, Cre09.g410800.t1.2, Cre16.g686750.t1.2, Cre16.g686850.t1.2, Cre02.g075050.t1.2, Cre16.g686800.t1.2, Cre03.g160400.t1.2, Cre10.g445050.t1.2, Cre10.g445000.t1.2, Cre12.g502600.t1.2, Cre17.g723350.t1.2, Cre10.g433250.t1.2, Cre17.g703800.t1.1, Cre08.g360200.t1.2, Cre08.g360250.t1.2, Cre17.g716800.t1.2, Cre16.g681238.t1.1, Cre03.g172250.t1.1, Cre03.g192050.t1.1, Cre01.g031500.t1.2, Cre02.g098350.t1.1, Cre01.g012050.t1.2, Cre04.g217915.t1.1, Cre07.g335600.t1.2, Cre10.g459200.t1.2, Cre03.g164600.t1.2, Cre03.g165050.t1.2, Cre12.g536000.t1.2, Cre12.g536050.t1.2, Cre16.g656500.t1.1, Cre16.g656500.t2.1